One subsystem of output_orthofinder_from_LF82 (PaulineGHG/aucomana), a genome-scale metabolic model of an organism or community that the file does not name: 4 reactions and 4 genes.

- L-homoserine + ATP => H+ + O-phospho-L-homoserine + ADP in the cytosol. Homoserine kinase, encoded by SF0003.
- L-cysteine + O-phospho-L-homoserine => L-cystathionine + phosphate in the cytosol. Cystathionine gamma-synthase, encoded by SF4017.
- L-cystathionine => 2-aminoprop-2-enoate + L-homocysteine in the cytosol. Beta-cystathionase, encoded by SF3053.
- 5-methyltetrahydropteroyl tri-L-glutamate + L-homocysteine => tetrahydropteroyl tri-L-glutamate + L-methionine in the cytosol. Methionine synthase, encoded by SF4085.

Genes: SF4017, SF4085, SF0003, SF3053

Subsystem: L-methionine biosynthesis II (plants)